Organism: Saccharomyces cerevisiae S288C
Source: YMDB

## Reactions of these enzymes among the pathway's metabolites
1. PA(12:0/12:0) + Hydrogen Ion + Cytidine triphosphate => Pyrophosphate + CDP-DG(12:0/12:0); enzyme: Phosphatidate cytidylyltransferase (CDS1), Phosphatidate cytidylyltransferase, mitochondrial (TAM41)
2. CDP-DG(12:0/12:0) + Glycerol 3-phosphate => PGP(12:0/12:0) + Hydrogen Ion + Cytidine monophosphate; enzyme: CDP-diacylglycerol--glycerol-3-phosphate 3-phosphatidyltransferase (PGS1)
3. PGP(12:0/12:0) + Water => Phosphate + PG(12:0/12:0); enzyme: Phosphatidylglycerophosphatase GEP4, mitochondrial (GEP4)
4. PG(12:0/12:0) + CDP-DG(20:1(11Z)/24:1(11Z)) => Cytidine monophosphate + hydron + CL(12:0/12:0/20:1(11Z)/24:1(11Z)); enzyme: Cardiolipin synthase (CRD1)
5. CL(12:0/12:0/20:1(11Z)/24:1(11Z)) => 1-MLCL(0:0/16:0/16:0/16:0); enzyme: Cld1p (N1P9W4)
6. 2-MLCL(12:0/12:0/20:1(11Z)/0:0) => CL(12:0/12:0/20:1(11Z)/24:1(11Z)); enzyme: Taz1p (N1NWI7)

## Proteins
Probable 1-acyl-sn-glycerol-3-phosphate acyltransferase (SLC1, YDL052C, P33333); Glycerol-3-phosphate O-acyltransferase 1 (GPT1, YBL011W, P32784); Glycerol-3-phosphate O-acyltransferase 2 (GPT2, YKR067W, P36148); Lysophospholipid acyltransferase (ALE1, YOR175C, Q08548); CDP-diacylglycerol--glycerol-3-phosphate 3-phosphatidyltransferase (PGS1, YCL004W, P25578); Phosphatidate cytidylyltransferase (CDS1, YBR029C, P38221); Cardiolipin synthase (CRD1, YDL142C, Q07560); Lipase 5 (TGL5, YOR081C, Q12043); Lipase 4 (TGL4, YKR089C, P36165); Phosphatidylglycerophosphatase GEP4, mitochondrial (GEP4, YHR100C, P38812); Taz1p (N1NWI7); Cld1p (N1P9W4); Mitochondrial distribution and morphology protein 35 (MDM35, YKL053C-A, O60200); Mitochondrial distribution and morphology protein 10 (MDM10, YAL010C, P18409); Maintenance of mitochondrial morphology protein 1 (MMM1, YLL006W, P41800); Mitochondrial distribution and morphology protein 34 (MDM34, YGL219C, P53083); Phosphatidate cytidylyltransferase, mitochondrial (TAM41, YGR046W, P53230); Protein UPS1, mitochondrial (UPS1, YLR193C, Q05776); Lysophosphatidic acid:oleoyl-CoA acyltransferase 1 (LOA1, YPR139C, Q06508); Mitochondrial distribution and morphology protein 12 (MDM12, YOL009C, Q92328)

## Metabolites
Coenzyme A; Glycerol 3-phosphate; Pyrophosphate; LPA(16:0/0:0); Cytidine triphosphate; Palmityl-CoA; Dihydroxyacetone phosphate; Cytidine monophosphate; NADPH; NADP; hexadec-2-enoyl-CoA; palmitoyl-CoA; hydron; water; phosphate; PA(16:0/16:1(9Z)); CL(12:0/12:0/20:1(11Z)/24:1(11Z)); 1-MLCL(0:0/16:0/16:0/16:0); 2-MLCL(12:0/12:0/20:1(11Z)/0:0); CDP-DG(12:0/12:0); CDP-DG(20:1(11Z)/24:1(11Z)); PA(12:0/12:0); PG(12:0/12:0); Glycerone phosphate; PGP(12:0/12:0)

Pathway: Cardiolipin Biosynthesis CL(12:0/12:0/20:1(11Z)/24:1(11Z)) (PW006070)